Glycerolipid metabolism in an organism or community that the file does not name
Subsystem of BPE_RA6 (Devlin-Moyer/macaw), a genome-scale metabolic model of an organism or community that the file does not name. It holds 7 reactions and 15 genes.

reaction | equation | compartment | EC | gene rule | PMID
R00847: ATP:glycerol 3-phosphotransferase | ATP + Glycerol ⇌ ADP + sn-Glycerol 3-phosphate | system | 2.7.1.30 | BP3825 | -
R00851: acyl-CoA:sn-glycerol-3-phosphate 1-O-acyltransferase | Acyl-CoA + sn-Glycerol 3-phosphate ⇌ CoA + 1-Acyl-sn-glycerol 3-phosphate | system | 2.3.1.15 | BP2444 or BP1718 | -
R02241: acyl-CoA:1-acyl-sn-glycerol-3-phosphate 2-O-acyltransferase | CoA + Phosphatidate ⇌ Acyl-CoA + 1-Acyl-sn-glycerol 3-phosphate | system | 2.3.1.51 | BP0036 or BP0323 | -
R01752: D-Glyceraldehyde:NAD+ oxidoreductase | H2O + NAD+ + D-Glyceraldehyde ⇌ NADH + H+ + D-Glycerate | system | 1.2.1.3 | BP2157 or BP0465 or BP0919 | -
R02689: UDP-alpha-D-glucose:1,2-diacyl-sn-glycerol 3-beta-D-glucosyltransferase | UDP-glucose + 1,2-Diacyl-sn-glycerol ⇌ UDP + 3-D-Glucosyl-1,2-diacylglycerol | system | 2.4.1.315, 2.4.1.336 | BP1942 | -
R03119: propane-1,3-diol:NAD+ 1-oxidoreductase | NADH + H+ + 3-Hydroxypropanal → NAD+ + Propane-1,3-diol | system | 1.1.1.202 | BP2820 | -
R10850: UDP-alpha-D-glucose:1,2-diacyl-sn-glycerol 3-alpha-D-glucosyltransferase | UDP-glucose + 1,2-Diacyl-sn-glycerol ⇌ UDP + 1,2-Diacyl-3-alpha-D-glucosyl-sn-glycerol | system | 2.4.1.337 | BP3069 or BP3671 or BP0086 or BP3147 or BP2331 | -

Genes: BP3825, BP2444, BP1718, BP2157, BP0465, BP0919, BP0036, BP0323, BP1942, BP2820, BP3069, BP3671, BP0086, BP3147, BP2331